AGORA2 Enterococcus faecalis Ned10, a genome-scale metabolic model of Enterococcus faecalis Ned10: subsystems with one or two reactions

Benzoate degradation
- 2-Hydroxymuconate <-> 4-Oxalocrotonate in the cytosol. 4-oxalocrotonate tautomerase (EC 5.3.2.6), encoded by UM7_RS17015.

Aminobenzoate degradation
- 4-nitrophenyl phosphate(2-) + H2O -> H+ + phosphate + 4-Hydroxynitrobenzene, p-Nitrophenol in the cytosol. 4-Nitrophenyl phosphate phosphohydrolase (EC 3.1.3.1, 3.1.3.2, 3.1.3.41), encoded by UM7_RS17770.

Ascorbate and aldarate metabolism
- L-ascorbate-6-phosphate + H2O -> 3-keto-L-gulonate-6-phosphate + H+ in the cytosol. L-ascorbate 6-phosphate lactonase (EC 3.1.1.-), encoded by UM7_RS09495.

Beta-alanine metabolism
- L-aspartate + H+ -> beta-alanine + CO2 in the cytosol. Aspartate 1-Decarboxylase (EC 4.1.1.11, 4.1.1.15), encoded by 1158657.3.1712.peg.

Nucleotide sugar metabolism
- dTTP + D-Glucose 1-phosphate + H+ -> dTDP-glucose(2-) + Diphosphate in the cytosol. Glucose-1-Phosphate Thymidylyltransferase (EC 2.7.7.24), encoded by UM7_RS14050.
- dTDP-glucose(2-) -> dTDP-4-dehydro-6-deoxy-alpha-D-glucose(2-) + H2O in the cytosol. DTDPglucose 4, 6-Dehydratase (EC 4.2.1.46), encoded by UM7_RS13960 or UM7_RS14040.

Heparan sulfate degradation
- H2O + Lactulose -> D-Fructose + D-Galactose in the cytosol. B-galactosidase (Lactulose), encoded by 1158657.3.1706_15.peg.

tRNA Charging
- L-Glutamyl-tRNA(Glu) + H+ + NADPH -> L-Glutamate 1-semialdehyde + NADP+ + tRNA (Glu) in the cytosol. glutamyl-tRNA reductase (EC 1.2.1.70), no gene assigned.
- ATP + L-glutamate + tRNA (Glu) -> AMP + L-Glutamyl-tRNA(Glu) + Diphosphate in the cytosol. Glutamyl-tRNA synthetase (EC 6.1.1.17), encoded by UM7_RS04160.

Tetrahydrobiopterin metabolism
- GTP + H2O -> 7,8-dihydroneopterin 3-triphosphate(4-) + Formate + H+ in the cytosol. GTP Cyclohydrolase I (EC 3.5.4.16), encoded by 1158657.3.2968_1.peg.

Miscellaneous
- CO2 + H2O <-> H+ + Bicarbonate in the cytosol. Carboxylic Acid Dissociation (EC 4.2.1.1), no gene assigned.

Selenoamino acid metabolism
- H2O + selenomethionine <-> 2-Oxobutanoate + Methaneselenol + Ammonium in the cytosol. Cystathionine Gamma-Lyase (EC 4.4.1.1), encoded by 1158657.3.352.peg.
- ATP + H2O + Selenide -> AMP + phosphate + Selenophosphate in the cytosol. Selenophosphate Synthase (EC 2.7.9.3), encoded by UM7_RS15350.

Biosynthesis of siderophore group nonribosomal peptides
- H2O + Isochorismate -> 2,3-Dihydro-2,3-dihydroxybenzoate + Pyruvate in the cytosol. isochorismatase (EC 3.3.2.1), encoded by UM7_RS18320.

Unassigned
- H+ + Oxaloacetate -> CO2 + Pyruvate in the cytosol. Oxaloacetate Decarboxylase (EC 1.1.1.38, 1.1.1.40, 4.1.1.-, 4.1.1.3), encoded by UM7_RS03840 or UM7_RS03880 or UM7_RS03875 or UM7_RS03835.
- ATP + D-glycerate -> 3-Phospho-D-glycerate + ADP + H+ in the cytosol. ATP:(R)-Glycerate 3-Phosphotransferase Ec:2.7.1.31, encoded by UM7_RS15710.

Oxidative phosphorylation
- H2O + Diphosphate -> H+ + 2 phosphate in the cytosol. Inorganic Diphosphatase (EC 3.6.1.1), encoded by UM7_RS11645.

Lipoate metabolism
- ATP + Lipoate <-> lipoyl-AMP(1-) + Diphosphate in the cytosol. RE1944 (EC 2.3.1.65), encoded by UM7_RS07120 or UM7_RS16455.

Lipopolysaccharide biosynthesis
- dTDP-4-dehydro-6-deoxy-L-mannose(2-) + H+ + NADPH <-> dTDP-L-rhamnose + NADP+ in the cytosol. dTDP-4-dehydrorhamnose reductase, reversible (EC 1.1.1.133), encoded by UM7_RS14035.

Others
- H2O + Peptide-L-methionine + Oxidized thioredoxin <-> Peptide-L-methionine (R)-S-oxide + Reduced thioredoxin in the cytosol. Peptide-methionine thioredoxin-disulfide S-oxidoreductase, encoded by UM7_RS18660.

Sulfur metabolism
- H+ + NADPH + Oxidized thioredoxin <-> NADP+ + Reduced thioredoxin in the cytosol. Thioredoxin reductase (EC 1.8.1.9), encoded by UM7_RS10655 or UM7_RS17240.